Metabolic pathways - Telmatherina bonti (part 1 of 4)
KEGG pathway tbt01100
Organism: Telmatherina bonti
Projected from a reference pathway through KEGG orthologs, so not all of it need apply to this organism.
Only part of this genome's gene assignments is listed here.
Class: Pathway map

Fatty acid biosynthesis, elongation (module M00083, complete in this genome):
Step 1: Acetyl-[acyl-carrier protein] + Malonyl-[acyl-carrier protein] <=> Acetoacetyl-[acp]. Acetyl-[acyl-carrier protein] + Malonyl-[acyl-carrier protein] <=> Acetoacetyl-[acp] + CO2 + Acyl-carrier protein (R04355, EC 2.3.1.179, 2.3.1.85). Catalysed by fatty acid synthase, animal type: fasn (306771954); 3-oxoacyl-[acyl-carrier-protein] synthase II: oxsm (306769615).
Step 2: Acetoacetyl-[acp] <=> (3R)-3-Hydroxybutanoyl-[acyl-carrier protein]. (3R)-3-Hydroxybutanoyl-[acyl-carrier protein] + NADP+ <=> Acetoacetyl-[acp] + NADPH + H+ (R04533, EC 2.3.1.85). Catalysed by fatty acid synthase, animal type: fasn.
Step 3: (3R)-3-Hydroxybutanoyl-[acyl-carrier protein] <=> But-2-enoyl-[acyl-carrier protein]. (3R)-3-Hydroxybutanoyl-[acyl-carrier protein] <=> But-2-enoyl-[acyl-carrier protein] + H2O (R04428, EC 2.3.1.85). Catalysed by fatty acid synthase, animal type: fasn.
Step 4: But-2-enoyl-[acyl-carrier protein] <=> Butyryl-[acp]. Butyryl-[acp] + NADP+ <=> But-2-enoyl-[acyl-carrier protein] + NADPH + H+ (R04430, EC 2.3.1.85, 1.3.1.-). Catalysed by fatty acid synthase, animal type: fasn; mitochondrial enoyl-[acyl-carrier protein] reductase / trans-2-enoyl-CoA reductase: mecr (306755611).
Step 5: Butyryl-[acp] + Malonyl-[acyl-carrier protein] <=> 3-Oxohexanoyl-[acp]. Butyryl-[acp] + Malonyl-[acyl-carrier protein] <=> 3-Oxohexanoyl-[acp] + CO2 + Acyl-carrier protein (R04952, EC 2.3.1.179, 2.3.1.85). Catalysed by fatty acid synthase, animal type: fasn; 3-oxoacyl-[acyl-carrier-protein] synthase II: oxsm.
Step 6: 3-Oxohexanoyl-[acp] <=> (3R)-3-Hydroxyhexanoyl-[acyl-carrier protein]. (3R)-3-Hydroxyhexanoyl-[acyl-carrier protein] + NADP+ <=> 3-Oxohexanoyl-[acp] + NADPH + H+ (R04953, EC 2.3.1.85). Catalysed by fatty acid synthase, animal type: fasn.
Step 7: (3R)-3-Hydroxyhexanoyl-[acyl-carrier protein] <=> trans-Hex-2-enoyl-[acp]. (3R)-3-Hydroxyhexanoyl-[acyl-carrier protein] <=> trans-Hex-2-enoyl-[acp] + H2O (R04954, EC 2.3.1.85). Catalysed by fatty acid synthase, animal type: fasn.
Step 8: trans-Hex-2-enoyl-[acp] <=> Hexanoyl-[acp]. Hexanoyl-[acp] + NADP+ <=> trans-Hex-2-enoyl-[acp] + NADPH + H+ (R04956, EC 2.3.1.85, 1.3.1.-). Catalysed by fatty acid synthase, animal type: fasn; mitochondrial enoyl-[acyl-carrier protein] reductase / trans-2-enoyl-CoA reductase: mecr.
Step 9: Hexanoyl-[acp] + Malonyl-[acyl-carrier protein] <=> 3-Oxooctanoyl-[acp]. Hexanoyl-[acp] + Malonyl-[acyl-carrier protein] <=> 3-Oxooctanoyl-[acp] + CO2 + Acyl-carrier protein (R04957, EC 2.3.1.179, 2.3.1.85). Catalysed by fatty acid synthase, animal type: fasn; 3-oxoacyl-[acyl-carrier-protein] synthase II: oxsm.
Step 10: 3-Oxooctanoyl-[acp] <=> (3R)-3-Hydroxyoctanoyl-[acyl-carrier protein]. (3R)-3-Hydroxyoctanoyl-[acyl-carrier protein] + NADP+ <=> 3-Oxooctanoyl-[acp] + NADPH + H+ (R04536, EC 2.3.1.85). Catalysed by fatty acid synthase, animal type: fasn.
Step 11: (3R)-3-Hydroxyoctanoyl-[acyl-carrier protein] <=> trans-Oct-2-enoyl-[acp]. (3R)-3-Hydroxyoctanoyl-[acyl-carrier protein] <=> trans-Oct-2-enoyl-[acp] + H2O (R04537, EC 2.3.1.85). Catalysed by fatty acid synthase, animal type: fasn.
Step 12: trans-Oct-2-enoyl-[acp] <=> Octanoyl-[acp]. Octanoyl-[acp] + NADP+ <=> trans-Oct-2-enoyl-[acp] + NADPH + H+ (R04959, EC 2.3.1.85, 1.3.1.-). Catalysed by fatty acid synthase, animal type: fasn; mitochondrial enoyl-[acyl-carrier protein] reductase / trans-2-enoyl-CoA reductase: mecr.
Step 13: Octanoyl-[acp] + Malonyl-[acyl-carrier protein] <=> 3-Oxodecanoyl-[acp]. Octanoyl-[acp] + Malonyl-[acyl-carrier protein] <=> 3-Oxodecanoyl-[acp] + CO2 + Acyl-carrier protein (R04960, EC 2.3.1.179, 2.3.1.85). Catalysed by fatty acid synthase, animal type: fasn; 3-oxoacyl-[acyl-carrier-protein] synthase II: oxsm.
Step 14: 3-Oxodecanoyl-[acp] <=> (3R)-3-Hydroxydecanoyl-[acyl-carrier protein]. (3R)-3-Hydroxydecanoyl-[acyl-carrier protein] + NADP+ <=> 3-Oxodecanoyl-[acp] + NADPH (R04534, EC 2.3.1.85). Catalysed by fatty acid synthase, animal type: fasn.
Step 15: (3R)-3-Hydroxydecanoyl-[acyl-carrier protein] <=> trans-Dec-2-enoyl-[acp]. (3R)-3-Hydroxydecanoyl-[acyl-carrier protein] <=> trans-Dec-2-enoyl-[acp] + H2O (R04535, EC 2.3.1.85). Catalysed by fatty acid synthase, animal type: fasn.
Step 16: trans-Dec-2-enoyl-[acp] <=> Decanoyl-[acp]. Decanoyl-[acp] + NADP+ <=> trans-Dec-2-enoyl-[acp] + NADPH + H+ (R04962, EC 2.3.1.85, 1.3.1.-). Catalysed by fatty acid synthase, animal type: fasn; mitochondrial enoyl-[acyl-carrier protein] reductase / trans-2-enoyl-CoA reductase: mecr.
Step 17: Decanoyl-[acp] + Malonyl-[acyl-carrier protein] <=> 3-Oxododecanoyl-[acp]. Decanoyl-[acp] + Malonyl-[acyl-carrier protein] <=> 3-Oxododecanoyl-[acp] + CO2 + Acyl-carrier protein (R04963, EC 2.3.1.179, 2.3.1.85). Catalysed by fatty acid synthase, animal type: fasn; 3-oxoacyl-[acyl-carrier-protein] synthase II: oxsm.
Step 18: 3-Oxododecanoyl-[acp] <=> (3R)-3-Hydroxydodecanoyl-[acyl-carrier protein]. (3R)-3-Hydroxydodecanoyl-[acyl-carrier protein] + NADP+ <=> 3-Oxododecanoyl-[acp] + NADPH + H+ (R04964, EC 2.3.1.85). Catalysed by fatty acid synthase, animal type: fasn.
Step 19: (3R)-3-Hydroxydodecanoyl-[acyl-carrier protein] <=> trans-Dodec-2-enoyl-[acp]. (3R)-3-Hydroxydodecanoyl-[acyl-carrier protein] <=> trans-Dodec-2-enoyl-[acp] + H2O (R04965, EC 2.3.1.85). Catalysed by fatty acid synthase, animal type: fasn.
Step 20: trans-Dodec-2-enoyl-[acp] <=> Dodecanoyl-[acyl-carrier protein]. Dodecanoyl-[acyl-carrier protein] + NADP+ <=> trans-Dodec-2-enoyl-[acp] + NADPH + H+ (R04725, EC 2.3.1.85, 1.3.1.-). Catalysed by fatty acid synthase, animal type: fasn; mitochondrial enoyl-[acyl-carrier protein] reductase / trans-2-enoyl-CoA reductase: mecr.
Step 21: Dodecanoyl-[acyl-carrier protein] + Malonyl-[acyl-carrier protein] <=> 3-Oxotetradecanoyl-[acp]. Dodecanoyl-[acyl-carrier protein] + Malonyl-[acyl-carrier protein] <=> 3-Oxotetradecanoyl-[acp] + CO2 + Acyl-carrier protein (R04726, EC 2.3.1.179, 2.3.1.85). Catalysed by fatty acid synthase, animal type: fasn; 3-oxoacyl-[acyl-carrier-protein] synthase II: oxsm.
Step 22: 3-Oxotetradecanoyl-[acp] <=> (3R)-3-Hydroxytetradecanoyl-[acyl-carrier protein]. (3R)-3-Hydroxytetradecanoyl-[acyl-carrier protein] + NADP+ <=> 3-Oxotetradecanoyl-[acp] + NADPH + H+ (R04566, EC 2.3.1.85). Catalysed by fatty acid synthase, animal type: fasn.
Step 23: (3R)-3-Hydroxytetradecanoyl-[acyl-carrier protein] <=> trans-Tetradec-2-enoyl-[acp]. (3R)-3-Hydroxytetradecanoyl-[acyl-carrier protein] <=> trans-Tetradec-2-enoyl-[acp] + H2O (R04568, EC 2.3.1.85). Catalysed by fatty acid synthase, animal type: fasn.
Step 24: trans-Tetradec-2-enoyl-[acp] <=> Tetradecanoyl-[acp]. Tetradecanoyl-[acp] + NADP+ <=> trans-Tetradec-2-enoyl-[acp] + NADPH + H+ (R04967, EC 2.3.1.85, 1.3.1.-). Catalysed by fatty acid synthase, animal type: fasn; mitochondrial enoyl-[acyl-carrier protein] reductase / trans-2-enoyl-CoA reductase: mecr.
Step 25: Tetradecanoyl-[acp] + Malonyl-[acyl-carrier protein] <=> 3-Oxohexadecanoyl-[acp]. Tetradecanoyl-[acp] + Malonyl-[acyl-carrier protein] <=> 3-Oxohexadecanoyl-[acp] + CO2 + Acyl-carrier protein (R04968, EC 2.3.1.179, 2.3.1.85). Catalysed by fatty acid synthase, animal type: fasn; 3-oxoacyl-[acyl-carrier-protein] synthase II: oxsm.
Step 26: 3-Oxohexadecanoyl-[acp] <=> (3R)-3-Hydroxypalmitoyl-[acyl-carrier protein]. (3R)-3-Hydroxypalmitoyl-[acyl-carrier protein] + NADP+ <=> 3-Oxohexadecanoyl-[acp] + NADPH + H+ (R04543, EC 2.3.1.85). Catalysed by fatty acid synthase, animal type: fasn.
Step 27: (3R)-3-Hydroxypalmitoyl-[acyl-carrier protein] <=> trans-Hexadec-2-enoyl-[acp]. (3R)-3-Hydroxypalmitoyl-[acyl-carrier protein] <=> trans-Hexadec-2-enoyl-[acp] + H2O (R04544, EC 2.3.1.85). Catalysed by fatty acid synthase, animal type: fasn.
Step 28: trans-Hexadec-2-enoyl-[acp] <=> Hexadecanoyl-[acp]. Hexadecanoyl-[acp] + NADP+ <=> trans-Hexadec-2-enoyl-[acp] + NADPH + H+ (R04970, EC 2.3.1.85, 1.3.1.-). Catalysed by fatty acid synthase, animal type: fasn; mitochondrial enoyl-[acyl-carrier protein] reductase / trans-2-enoyl-CoA reductase: mecr.

beta-Oxidation (module M00087, complete in this genome):
Step 1: Palmitoyl-CoA <=> trans-Hexadec-2-enoyl-CoA. Palmitoyl-CoA + FAD <=> trans-Hexadec-2-enoyl-CoA + FADH2 (R01279, EC 1.3.3.6). Catalysed by acyl-CoA oxidase: LOC306769469 (306769469), LOC306769562 (306769562), acox1 (306774940).
Step 2: trans-Hexadec-2-enoyl-CoA <=> (S)-3-Hydroxyhexadecanoyl-CoA. (S)-3-Hydroxyhexadecanoyl-CoA <=> trans-Hexadec-2-enoyl-CoA + H2O (R04738, EC 4.2.1.17). Catalysed by enoyl-CoA hydratase / 3-hydroxyacyl-CoA dehydrogenase / 3,2-trans-enoyl-CoA isomerase: ehhadh (306766949).
Step 3: (S)-3-Hydroxyhexadecanoyl-CoA <=> 3-Oxopalmitoyl-CoA. (S)-3-Hydroxyhexadecanoyl-CoA + NAD+ <=> 3-Oxopalmitoyl-CoA + NADH + H+ (R04737, EC 1.1.1.35). Catalysed by enoyl-CoA hydratase / 3-hydroxyacyl-CoA dehydrogenase / 3,2-trans-enoyl-CoA isomerase: ehhadh.
Step 4: 3-Oxopalmitoyl-CoA <=> Tetradecanoyl-CoA + Acetyl-CoA. Tetradecanoyl-CoA + Acetyl-CoA <=> CoA + 3-Oxopalmitoyl-CoA (R03991, EC 2.3.1.16). Catalysed by acetyl-CoA acyltransferase 2: acaa2 (306763835).
Step 5: Tetradecanoyl-CoA <=> trans-Tetradec-2-enoyl-CoA. Tetradecanoyl-CoA + FAD <=> trans-Tetradec-2-enoyl-CoA + FADH2 (R03990, EC 1.3.3.6). Catalysed by acyl-CoA oxidase: LOC306769469, LOC306769562, acox1.
Step 6: trans-Tetradec-2-enoyl-CoA <=> (S)-3-Hydroxytetradecanoyl-CoA. (S)-3-Hydroxytetradecanoyl-CoA <=> trans-Tetradec-2-enoyl-CoA + H2O (R04740, EC 4.2.1.17). Catalysed by enoyl-CoA hydratase / 3-hydroxyacyl-CoA dehydrogenase / 3,2-trans-enoyl-CoA isomerase: ehhadh.
Step 7: (S)-3-Hydroxytetradecanoyl-CoA <=> 3-Oxotetradecanoyl-CoA. (S)-3-Hydroxytetradecanoyl-CoA + NAD+ <=> 3-Oxotetradecanoyl-CoA + NADH (R04739, EC 1.1.1.35). Catalysed by enoyl-CoA hydratase / 3-hydroxyacyl-CoA dehydrogenase / 3,2-trans-enoyl-CoA isomerase: ehhadh.
Step 8: 3-Oxotetradecanoyl-CoA <=> Lauroyl-CoA + Acetyl-CoA. Lauroyl-CoA + Acetyl-CoA <=> CoA + 3-Oxotetradecanoyl-CoA (R03858, EC 2.3.1.16). Catalysed by acetyl-CoA acyltransferase 2: acaa2.
Step 9: Lauroyl-CoA <=> 2-trans-Dodecenoyl-CoA. Lauroyl-CoA + FAD <=> 2-trans-Dodecenoyl-CoA + FADH2 (R03857, EC 1.3.3.6). Catalysed by acyl-CoA oxidase: LOC306769469, LOC306769562, acox1.
Step 10: 2-trans-Dodecenoyl-CoA <=> (S)-3-Hydroxydodecanoyl-CoA. (S)-3-Hydroxydodecanoyl-CoA <=> 2-trans-Dodecenoyl-CoA + H2O (R04170, EC 4.2.1.17). Catalysed by enoyl-CoA hydratase / 3-hydroxyacyl-CoA dehydrogenase / 3,2-trans-enoyl-CoA isomerase: ehhadh.
Step 11: (S)-3-Hydroxydodecanoyl-CoA <=> 3-Oxododecanoyl-CoA. (S)-3-Hydroxydodecanoyl-CoA + NAD+ <=> 3-Oxododecanoyl-CoA + NADH + H+ (R04741, EC 1.1.1.35). Catalysed by enoyl-CoA hydratase / 3-hydroxyacyl-CoA dehydrogenase / 3,2-trans-enoyl-CoA isomerase: ehhadh.
Step 12: 3-Oxododecanoyl-CoA <=> Decanoyl-CoA + Acetyl-CoA. Decanoyl-CoA + Acetyl-CoA <=> CoA + 3-Oxododecanoyl-CoA (R04742, EC 2.3.1.16). Catalysed by acetyl-CoA acyltransferase 2: acaa2.
Step 13: Decanoyl-CoA <=> trans-Dec-2-enoyl-CoA. Decanoyl-CoA + FAD <=> trans-Dec-2-enoyl-CoA + FADH2 (R04754, EC 1.3.3.6). Catalysed by acyl-CoA oxidase: LOC306769469, LOC306769562, acox1.
Step 14: trans-Dec-2-enoyl-CoA <=> (S)-Hydroxydecanoyl-CoA. (S)-Hydroxydecanoyl-CoA <=> trans-Dec-2-enoyl-CoA + H2O (R04744, EC 4.2.1.17). Catalysed by enoyl-CoA hydratase / 3-hydroxyacyl-CoA dehydrogenase / 3,2-trans-enoyl-CoA isomerase: ehhadh.
Step 15: (S)-Hydroxydecanoyl-CoA <=> 3-Oxodecanoyl-CoA. (S)-Hydroxydecanoyl-CoA + NAD+ <=> 3-Oxodecanoyl-CoA + NADH + H+ (R04743, EC 1.1.1.35). Catalysed by enoyl-CoA hydratase / 3-hydroxyacyl-CoA dehydrogenase / 3,2-trans-enoyl-CoA isomerase: ehhadh.
Step 16: 3-Oxodecanoyl-CoA <=> Octanoyl-CoA + Acetyl-CoA. Octanoyl-CoA + Acetyl-CoA <=> CoA + 3-Oxodecanoyl-CoA (R03778, EC 2.3.1.16). Catalysed by acetyl-CoA acyltransferase 2: acaa2.
Step 17: Octanoyl-CoA <=> trans-Oct-2-enoyl-CoA. Octanoyl-CoA + FAD <=> trans-Oct-2-enoyl-CoA + FADH2 (R03777, EC 1.3.3.6). Catalysed by acyl-CoA oxidase: LOC306769469, LOC306769562, acox1.
Step 18: trans-Oct-2-enoyl-CoA <=> (S)-3-Hydroxyoctanoyl-CoA. (S)-3-Hydroxyoctanoyl-CoA <=> trans-Oct-2-enoyl-CoA + H2O (R04746, EC 4.2.1.17). Catalysed by enoyl-CoA hydratase / 3-hydroxyacyl-CoA dehydrogenase / 3,2-trans-enoyl-CoA isomerase: ehhadh.
Step 19: (S)-3-Hydroxyoctanoyl-CoA <=> 3-Oxooctanoyl-CoA. (S)-3-Hydroxyoctanoyl-CoA + NAD+ <=> 3-Oxooctanoyl-CoA + NADH + H+ (R04745, EC 1.1.1.35). Catalysed by enoyl-CoA hydratase / 3-hydroxyacyl-CoA dehydrogenase / 3,2-trans-enoyl-CoA isomerase: ehhadh.
Step 20: 3-Oxooctanoyl-CoA <=> Hexanoyl-CoA + Acetyl-CoA. Hexanoyl-CoA + Acetyl-CoA <=> CoA + 3-Oxooctanoyl-CoA (R04747, EC 2.3.1.16). Catalysed by acetyl-CoA acyltransferase 2: acaa2.
Step 21: Hexanoyl-CoA <=> trans-Hex-2-enoyl-CoA. Hexanoyl-CoA + FAD <=> trans-Hex-2-enoyl-CoA + FADH2 (R04751, EC 1.3.3.6). Catalysed by acyl-CoA oxidase: LOC306769469, LOC306769562, acox1.
Step 22: trans-Hex-2-enoyl-CoA <=> (S)-Hydroxyhexanoyl-CoA. (S)-Hydroxyhexanoyl-CoA <=> trans-Hex-2-enoyl-CoA + H2O (R04749, EC 4.2.1.17). Catalysed by enoyl-CoA hydratase / 3-hydroxyacyl-CoA dehydrogenase / 3,2-trans-enoyl-CoA isomerase: ehhadh.
Step 23: (S)-Hydroxyhexanoyl-CoA <=> 3-Oxohexanoyl-CoA. (S)-Hydroxyhexanoyl-CoA + NAD+ <=> 3-Oxohexanoyl-CoA + NADH + H+ (R04748, EC 1.1.1.35). Catalysed by enoyl-CoA hydratase / 3-hydroxyacyl-CoA dehydrogenase / 3,2-trans-enoyl-CoA isomerase: ehhadh.
Step 24: 3-Oxohexanoyl-CoA <=> Butanoyl-CoA + Acetyl-CoA. Acetyl-CoA + Butanoyl-CoA <=> CoA + 3-Oxohexanoyl-CoA (R01177, EC 2.3.1.16). Catalysed by acetyl-CoA acyltransferase 2: acaa2.
Step 25: Butanoyl-CoA <=> Crotonoyl-CoA. Butanoyl-CoA + FAD <=> FADH2 + Crotonoyl-CoA (R01175, EC 1.3.3.6). Catalysed by acyl-CoA oxidase: LOC306769469, LOC306769562, acox1.
Step 26: Crotonoyl-CoA <=> (S)-3-Hydroxybutanoyl-CoA. (S)-3-Hydroxybutanoyl-CoA <=> Crotonoyl-CoA + H2O (R03026, EC 4.2.1.17). Catalysed by enoyl-CoA hydratase / 3-hydroxyacyl-CoA dehydrogenase / 3,2-trans-enoyl-CoA isomerase: ehhadh.
Step 27: (S)-3-Hydroxybutanoyl-CoA <=> Acetoacetyl-CoA. (S)-3-Hydroxybutanoyl-CoA + NAD+ <=> Acetoacetyl-CoA + NADH + H+ (R01975, EC 1.1.1.35). Catalysed by enoyl-CoA hydratase / 3-hydroxyacyl-CoA dehydrogenase / 3,2-trans-enoyl-CoA isomerase: ehhadh.
Step 28: Acetoacetyl-CoA <=> Acetyl-CoA. 2 Acetyl-CoA <=> CoA + Acetoacetyl-CoA (R00238, EC 2.3.1.16). Catalysed by acetyl-CoA acyltransferase 2: acaa2.

Creatine pathway (module M00047, complete in this genome):
Step 1: L-Arginine <=> Guanidinoacetate. L-Arginine + Glycine <=> L-Ornithine + Guanidinoacetate (R00565, EC 2.1.4.1). Catalysed by glycine amidinotransferase: gatm (306754668).
Step 2: Guanidinoacetate <=> Creatine. S-Adenosyl-L-methionine + Guanidinoacetate <=> S-Adenosyl-L-homocysteine + Creatine (R01883, EC 2.1.1.2). Catalysed by guanidinoacetate N-methyltransferase: gamt (306759419).
Step 3: Creatine <=> Phosphocreatine. ATP + Creatine <=> ADP + Phosphocreatine (R01881, EC 2.7.3.2). Catalysed by creatine kinase: LOC306763780 (306763780), LOC306766711 (306766711), LOC306767750 (306767750), ckmt2a (306768478), ckba (306772616).
Step 4: Phosphocreatine <=> Creatinine. Phosphocreatine <=> Creatinine + Orthophosphate (R07420). Non-enzymatic.

Acylglycerol degradation (module M00098, complete in this genome):
Step 1: Triacylglycerol <=> 1,2-Diacyl-sn-glycerol. Triacylglycerol + H2O <=> 1,2-Diacyl-sn-glycerol + Fatty acid (R02250, EC 3.1.1.3). Catalysed by patatin-like phospholipase domain-containing protein 2: pnpla2 (306765308); endothelial lipase: lipg (306764767).
Step 2: 1,2-Diacyl-sn-glycerol <=> 1-Acylglycerol. 1,2-Diacyl-sn-glycerol + H2O <=> 1-Acylglycerol + Fatty acid (R02687, EC 3.1.1.3). Catalysed by patatin-like phospholipase domain-containing protein 2: pnpla2; endothelial lipase: lipg.
Step 3: 1-Acylglycerol <=> Glycerol. 1-Acylglycerol + H2O <=> Glycerol + Fatty acid (R01351, EC 3.1.1.23). Catalysed by abhydrolase domain-containing protein 16A: abhd16a (306755740).

Phosphatidylethanolamine (PE) biosynthesis, ethanolamine => PE (module M00092, complete in this genome):
Step 1: Ethanolamine <=> Ethanolamine phosphate. ATP + Ethanolamine <=> ADP + Ethanolamine phosphate (R01468, EC 2.7.1.82). Catalysed by choline/ethanolamine kinase: chka (306761677).
Step 2: Ethanolamine phosphate <=> CDP-ethanolamine. CTP + Ethanolamine phosphate <=> Diphosphate + CDP-ethanolamine (R02038, EC 2.7.7.14). Catalysed by ethanolamine-phosphate cytidylyltransferase: LOC306765491 (306765491), pcyt2 (306774978).
Step 3: CDP-ethanolamine <=> Phosphatidylethanolamine. Reaction R02057.

Betaine metabolism, animals, betaine => glycine (module M00974, complete in this genome):
Step 1: Betaine <=> N,N-Dimethylglycine. Betaine + L-Homocysteine <=> N,N-Dimethylglycine + L-Methionine (R02821, EC 2.1.1.5). Catalysed by betaine-homocysteine S-methyltransferase: LOC306764276 (306764276), LOC306764449 (306764449), bhmt (306768216).
Step 2: N,N-Dimethylglycine <=> Sarcosine. Reaction R01565.
Step 3: Sarcosine <=> Glycine. Sarcosine + Tetrahydrofolate + Electron-transferring flavoprotein <=> Glycine + 5,10-Methylenetetrahydrofolate + Reduced electron-transferring flavoprotein (R00611, EC 1.5.8.3). Catalysed by sarcosine dehydrogenase: sardh (306768425).

Fatty acid elongation in mitochondria (module M00085, partly present):
Step 1: Acyl-CoA + Acetyl-CoA => 3-Oxoacyl-CoA. Acyl-CoA + Acetyl-CoA <=> CoA + 3-Oxoacyl-CoA (R00391, EC 2.3.1.16). Catalysed by acetyl-CoA acyltransferase 2: acaa2.
Step 2: 3-Oxoacyl-CoA => (3S)-3-Hydroxyacyl-CoA. Reaction R01778.
Step 3: (3S)-3-Hydroxyacyl-CoA => trans-2,3-Dehydroacyl-CoA. Reaction R02685.
Step 4: trans-2,3-Dehydroacyl-CoA => Acyl-CoA. Acyl-CoA + NADP+ <=> trans-2,3-Dehydroacyl-CoA + NADPH + H+ (R07162, EC 1.3.1.38). Catalysed by mitochondrial enoyl-[acyl-carrier protein] reductase / trans-2-enoyl-CoA reductase: mecr.
Step 5: From the substrate of step 1: Butanoyl-CoA + Acetyl-CoA <=> 3-Oxohexanoyl-CoA. Reaction R01177 (acaa2), as in step 24 of module M00087.
Step 6: 3-Oxohexanoyl-CoA <=> (S)-Hydroxyhexanoyl-CoA. Reaction R04748 (ehhadh), as in step 23 of module M00087.
Step 7: (S)-Hydroxyhexanoyl-CoA <=> trans-Hex-2-enoyl-CoA. Reaction R04749 (ehhadh), as in step 22 of module M00087.
Step 8: trans-Hex-2-enoyl-CoA <=> Hexanoyl-CoA. trans-Hex-2-enoyl-CoA + NADPH + H+ <=> Hexanoyl-CoA + NADP+ (R06985, EC 1.3.1.38). Catalysed by mitochondrial enoyl-[acyl-carrier protein] reductase / trans-2-enoyl-CoA reductase: mecr.
Step 9: Hexanoyl-CoA + Acetyl-CoA <=> 3-Oxooctanoyl-CoA. Reaction R04747 (acaa2), as in step 20 of module M00087.
Step 10: 3-Oxooctanoyl-CoA <=> (S)-3-Hydroxyoctanoyl-CoA. Reaction R04745 (ehhadh), as in step 19 of module M00087.
Step 11: (S)-3-Hydroxyoctanoyl-CoA <=> trans-Oct-2-enoyl-CoA. Reaction R04746 (ehhadh), as in step 18 of module M00087.
Step 12: trans-Oct-2-enoyl-CoA <=> Octanoyl-CoA. Octanoyl-CoA + NADP+ <=> trans-Oct-2-enoyl-CoA + NADPH + H+ (R03776, EC 1.3.1.38). Catalysed by mitochondrial enoyl-[acyl-carrier protein] reductase / trans-2-enoyl-CoA reductase: mecr.
Step 13: Octanoyl-CoA + Acetyl-CoA <=> 3-Oxodecanoyl-CoA. Reaction R03778 (acaa2), as in step 16 of module M00087.
Step 14: 3-Oxodecanoyl-CoA <=> (S)-Hydroxydecanoyl-CoA. Reaction R04743 (ehhadh), as in step 15 of module M00087.
Step 15: (S)-Hydroxydecanoyl-CoA <=> trans-Dec-2-enoyl-CoA. Reaction R04744 (ehhadh), as in step 14 of module M00087.
Step 16: trans-Dec-2-enoyl-CoA <=> Decanoyl-CoA. Decanoyl-CoA + NADP+ <=> trans-Dec-2-enoyl-CoA + NADPH + H+ (R04753, EC 1.3.1.38). Catalysed by mitochondrial enoyl-[acyl-carrier protein] reductase / trans-2-enoyl-CoA reductase: mecr.
Step 17: Decanoyl-CoA + Acetyl-CoA <=> 3-Oxododecanoyl-CoA. Reaction R04742 (acaa2), as in step 12 of module M00087.
Step 18: 3-Oxododecanoyl-CoA <=> (S)-3-Hydroxydodecanoyl-CoA. Reaction R04741 (ehhadh), as in step 11 of module M00087.
Step 19: (S)-3-Hydroxydodecanoyl-CoA <=> 2-trans-Dodecenoyl-CoA. Reaction R04170 (ehhadh), as in step 10 of module M00087.
Step 20: 2-trans-Dodecenoyl-CoA <=> Lauroyl-CoA. Lauroyl-CoA + NADP+ <=> 2-trans-Dodecenoyl-CoA + NADPH + H+ (R03856, EC 1.3.1.38). Catalysed by mitochondrial enoyl-[acyl-carrier protein] reductase / trans-2-enoyl-CoA reductase: mecr.
Step 21: Lauroyl-CoA + Acetyl-CoA <=> 3-Oxotetradecanoyl-CoA. Reaction R03858 (acaa2), as in step 8 of module M00087.
Step 22: 3-Oxotetradecanoyl-CoA <=> (S)-3-Hydroxytetradecanoyl-CoA. Reaction R04739 (ehhadh), as in step 7 of module M00087.
Step 23: (S)-3-Hydroxytetradecanoyl-CoA <=> trans-Tetradec-2-enoyl-CoA. Reaction R04740 (ehhadh), as in step 6 of module M00087.
Step 24: trans-Tetradec-2-enoyl-CoA <=> Tetradecanoyl-CoA. Tetradecanoyl-CoA + NADP+ <=> trans-Tetradec-2-enoyl-CoA + NADPH + H+ (R03989, EC 1.3.1.38). Catalysed by mitochondrial enoyl-[acyl-carrier protein] reductase / trans-2-enoyl-CoA reductase: mecr.
Step 25: Tetradecanoyl-CoA + Acetyl-CoA <=> 3-Oxopalmitoyl-CoA. Reaction R03991 (acaa2), as in step 4 of module M00087.
Step 26: 3-Oxopalmitoyl-CoA <=> (S)-3-Hydroxyhexadecanoyl-CoA. Reaction R04737 (ehhadh), as in step 3 of module M00087.
Step 27: (S)-3-Hydroxyhexadecanoyl-CoA <=> trans-Hexadec-2-enoyl-CoA. Reaction R04738 (ehhadh), as in step 2 of module M00087.
Step 28: trans-Hexadec-2-enoyl-CoA <=> Palmitoyl-CoA. Palmitoyl-CoA + NADP+ <=> trans-Hexadec-2-enoyl-CoA + NADPH + H+ (R01278, EC 1.3.1.38). Catalysed by mitochondrial enoyl-[acyl-carrier protein] reductase / trans-2-enoyl-CoA reductase: mecr.

Inositol phosphate metabolism, PI=> PIP2 => Ins(1,4,5)P3 => Ins(1,3,4,5)P4 (module M00130, partly present):
Step 1: 1-Phosphatidyl-D-myo-inositol <=> 1-Phosphatidyl-1D-myo-inositol 4-phosphate. ATP + 1-Phosphatidyl-D-myo-inositol <=> ADP + 1-Phosphatidyl-1D-myo-inositol 4-phosphate (R03361, EC 2.7.1.67). Catalysed by phosphatidylinositol 4-kinase B: pi4kb (306756264), LOC306770468 (306770468).
Step 2: 1-Phosphatidyl-1D-myo-inositol 4-phosphate <=> 1-Phosphatidyl-D-myo-inositol 4,5-bisphosphate. Reaction R03469.
Step 3: 1-Phosphatidyl-D-myo-inositol 4,5-bisphosphate <=> D-myo-Inositol 1,4,5-trisphosphate. 1-Phosphatidyl-D-myo-inositol 4,5-bisphosphate + H2O <=> D-myo-Inositol 1,4,5-trisphosphate + 1,2-Diacyl-sn-glycerol (R03435, EC 3.1.4.11). Catalysed by phosphatidylinositol phospholipase C, gamma-1: plcg1 (306754874), LOC306759400 (306759400); phosphatidylinositol phospholipase C, beta: plcb1 (306762782), plcb4b (306767306), plcb1l (306767554), plcb2 (306772141).
Step 4: D-myo-Inositol 1,4,5-trisphosphate <=> 1D-myo-Inositol 1,3,4,5-tetrakisphosphate. ATP + D-myo-Inositol 1,4,5-trisphosphate <=> ADP + 1D-myo-Inositol 1,3,4,5-tetrakisphosphate (R03433, EC 2.7.1.127). Catalysed by 1D-myo-inositol-triphosphate 3-kinase: itpka (306772183).

Fatty acid biosynthesis, initiation (module M00082, partly present):
Step 1: Acetyl-CoA <=> Malonyl-CoA. Reaction R00742.
Step 2: Malonyl-CoA <=> Malonyl-[acyl-carrier protein]. Malonyl-CoA + Acyl-carrier protein <=> CoA + Malonyl-[acyl-carrier protein] (R01626, EC 2.3.1.85). Catalysed by fatty acid synthase, animal type: fasn.
Step 3: From the substrate of step 1: Acetyl-CoA <=> Acetyl-[acyl-carrier protein]. Acetyl-CoA + Acyl-carrier protein <=> CoA + Acetyl-[acyl-carrier protein] (R01624, EC 2.3.1.85). Catalysed by fatty acid synthase, animal type: fasn.
Step 4: Acetyl-[acyl-carrier protein] + Malonyl-[acyl-carrier protein] <=> Acetoacetyl-[acp]. Reaction R04355 (fasn, oxsm), as in step 1 of module M00083.

Guanine ribonucleotide degradation, GMP => Urate (module M00959, partly present):
Step 1: GMP <=> Guanosine. GMP + H2O <=> Guanosine + Orthophosphate (R01227, EC 3.1.3.5). Catalysed by 5'-nucleotidase: nt5c2a (306762493), LOC306767050 (306767050), nt5c2l1 (306768023), nt5c1aa (306770035), nt5m (306771350), nt5c2b (306772073), LOC306772323 (306772323).
Step 2: Guanosine <=> Guanine. Reaction R02147.
Step 3: Guanine <=> Xanthine. Reaction R01676.
Step 4: Xanthine <=> Urate. Xanthine + NAD+ + H2O <=> Urate + NADH + H+ (R02103, EC 1.17.1.4). Catalysed by xanthine dehydrogenase/oxidase: xdh (306773913). Alternatively: Xanthine + H2O + Oxygen <=> Urate + Hydrogen peroxide (R02107, EC 1.17.3.2). Catalysed by xanthine dehydrogenase/oxidase: xdh.

Methionine degradation (module M00035, partly present):
Step 1: L-Methionine <=> S-Adenosyl-L-methionine. Orthophosphate + Diphosphate + S-Adenosyl-L-methionine <=> ATP + L-Methionine + H2O (R00177, EC 2.5.1.6). Catalysed by S-adenosylmethionine synthetase: mat2b (306761839), mat1a (306762426), mat2ab (306764615), mat2aa (306768255), mat2al (306768676), LOC306771837 (306771837).
Step 2: S-Adenosyl-L-methionine <=> S-Adenosyl-L-homocysteine. Reaction R04858.
Step 3: S-Adenosyl-L-homocysteine <=> L-Homocysteine. Reaction R00192.
Step 4: L-Serine + L-Homocysteine <=> L-Cystathionine. L-Serine + L-Homocysteine <=> L-Cystathionine + H2O (R01290, EC 4.2.1.22). Catalysed by cystathionine beta-synthase: LOC306773997 (306773997).

Pentose phosphate pathway, oxidative phase, glucose-6P => ribulose-5P (module M00006, partly present):
Step 1: beta-D-Glucose 6-phosphate <=> D-Glucono-1,5-lactone 6-phosphate. Reaction R02736 or R10907.
Step 2: D-Glucono-1,5-lactone 6-phosphate <=> 6-Phospho-D-gluconate. Reaction R02035.
Step 3: 6-Phospho-D-gluconate <=> D-Ribulose 5-phosphate. 6-Phospho-D-gluconate + NADP+ <=> D-Ribulose 5-phosphate + CO2 + NADPH + H+ (R01528, EC 1.1.1.44). Catalysed by 6-phosphogluconate dehydrogenase: pgd (306755460). Alternatively: 6-Phospho-D-gluconate + NAD+ <=> D-Ribulose 5-phosphate + CO2 + NADH + H+ (R10221, EC 1.1.1.343). Catalysed by 6-phosphogluconate dehydrogenase: pgd.

UDP-Glc biosynthesis, Glc => UDP-Glc (module M00549, partly present):
Step 1: alpha-D-Glucose <=> alpha-D-Glucose 6-phosphate. ATP + alpha-D-Glucose <=> ADP + alpha-D-Glucose 6-phosphate (R01786, EC 2.7.1.1). Catalysed by hexokinase: hk1 (306759060), LOC306761348 (306761348), hk2 (306764857), LOC306772194 (306772194), LOC306774634 (306774634).
Step 2: alpha-D-Glucose 6-phosphate <=> D-Glucose 1-phosphate. D-Glucose 1-phosphate <=> alpha-D-Glucose 6-phosphate (R00959, EC 5.4.2.2). Catalysed by phosphoglucomutase: LOC306758717 (306758717), pgm1 (306759709).
Step 3: D-Glucose 1-phosphate <=> UDP-glucose. Reaction R00289.

Sulfoglycolipids biosynthesis, ceramide/1-alkyl-2-acylglycerol => sulfatide/seminolipid (module M00067, partly present):
Step 1: N-Acylsphingosine <=> Galactosylceramide. Reaction R01500.
Step 2: Galactosylceramide <=> Sulfatide. 3'-Phosphoadenylyl sulfate + Galactosylceramide <=> Adenosine 3',5'-bisphosphate + Sulfatide (R04017, EC 2.8.2.11). Catalysed by galactosylceramide sulfotransferase: gal3st1a (306764223).
Step 3: New starting compound: 1-Alkyl-2-acylglycerol <=> Galactosyl-1-alkyl-2-acylglycerol. Reaction R10804.
Step 4: Galactosyl-1-alkyl-2-acylglycerol <=> Seminolipid. 3'-Phosphoadenylyl sulfate + Galactosyl-1-alkyl-2-acylglycerol <=> Adenosine 3',5'-bisphosphate + Seminolipid (R10805, EC 2.8.2.11). Catalysed by galactosylceramide sulfotransferase: gal3st1a.

Triacylglycerol biosynthesis (module M00089, partly present):
Step 1: sn-Glycerol 3-phosphate <=> 1-Acyl-sn-glycerol 3-phosphate. Reaction R00851.
Step 2: 1-Acyl-sn-glycerol 3-phosphate <=> Phosphatidate. Phosphatidate + CoA <=> 1-Acyl-sn-glycerol 3-phosphate + Acyl-CoA (R02241, EC 2.3.1.51). Catalysed by lysocardiolipin and lysophospholipid acyltransferase: lclat1 (306772418); lysophosphatidic acid acyltransferase / lysophosphatidylinositol acyltransferase: agpat4 (306762678), agpat3 (306766678).
